One subsystem of GCA_014131695.1 (dienerlab/2026_strain_course), a genome-scale metabolic model of an organism or community that the file does not name: 8 reactions and 3 genes.

reaction | equation | compartment | EC | gene rule | PMID
chitobiose N-acetylglucosaminohydrolase | H2O + Chitobiose → 2 N-Acetyl-D-glucosamine | cytosol | 3.2.1.52 | CP036346_1_1404 or CP036346_1_2597 or CP036346_1_2613 | -
beta-D-Galactosyl-1,4-beta-D-glucosylceramide N-acetylhexosaminohydrolase | H2O + GA2 → LacCer + N-Acetyl-D-chondrosamine | cytosol | 3.2.1.52 | CP036346_1_1404 or CP036346_1_2597 or CP036346_1_2613 | -
Trihexosylceramide N-acetylhexosaminohydrolase | H2O + Globoside → N-Acetyl-D-chondrosamine + Trihexosylceramide | cytosol | 3.2.1.52 | CP036346_1_1404 or CP036346_1_2597 or CP036346_1_2613 | -
N-Acetyl-D-galactosaminyl-(N-acetylneuraminyl)-D-galactosyl-D- glucosylceramide N-acetylhexosaminohydrolase | H2O + GM2 → N-Acetyl-D-chondrosamine + GM3 | cytosol | 3.2.1.52 | CP036346_1_1404 or CP036346_1_2597 or CP036346_1_2613 | -
chitobiose N-acetylglucosaminohydrolase | H2O + Chitobiose → 2 N-Acetyl-beta-D-glucosamine | cytosol | 3.2.1.52 | CP036346_1_1404 or CP036346_1_2597 or CP036346_1_2613 | -
beta-D-Galactosyl-1,4-beta-D-glucosylceramide N-acetylhexosaminohydrolase | H2O + GA2 → LacCer + N-Acetyl-beta-D-galactosamine | cytosol | 3.2.1.52 | CP036346_1_1404 or CP036346_1_2597 or CP036346_1_2613 | -
Trihexosylceramide N-acetylhexosaminohydrolase | H2O + Globoside → Trihexosylceramide + N-Acetyl-beta-D-galactosamine | cytosol | 3.2.1.52 | CP036346_1_1404 or CP036346_1_2597 or CP036346_1_2613 | -
N-Acetyl-D-galactosaminyl-(N-acetylneuraminyl)-D-galactosyl-D- glucosylceramide N-acetylhexosaminohydrolase | H2O + GM2 → GM3 + N-Acetyl-beta-D-galactosamine | cytosol | 3.2.1.52 | CP036346_1_1404 or CP036346_1_2597 or CP036346_1_2613 | -

Genes: CP036346_1_1404, CP036346_1_2597, CP036346_1_2613

Subsystem: chitin degradation III (Serratia)